Lactobacillus johnsonii strain UBA1156 (Tjmoutinho/Lactobacillus): Thiamine metabolism
Organism: Lactobacillus johnsonii
6 reactions and 5 genes.
The model file names no subsystems; reactions are grouped by the subsystem or pathway that their identifiers have in BiGG, VMH, KEGG or MetaCyc, so a group may be only a fragment of its pathway.

- ATP + Thiamin <-> AMP + TPP + H+ in the cytosol. ATP:thiamine diphosphotransferase (EC 2.7.6.2), encoded by 33959_._342_._peg_._1271.
- ATP + H+ + Thiamine phosphate <-> ADP + TPP in the cytosol. ATP:thiamin-phosphate phosphotransferase (EC 2.7.4.16), encoded by 33959_._342_._peg_._758.
- H2O + Thiamin -> H+ + Toxopyrimidine + 4-Methyl-5--2-hydroxyethyl-thiazole in the cytosol. Thiamin hydrolase (EC 3.5.99.2), encoded by 33959_._342_._peg_._1126.
- ATP + Toxopyrimidine <-> ADP + H+ + 4-Amino-5-phosphomethyl-2-methylpyrimidine in the cytosol. ATP:4-amino-5-hydroxymethyl-2-methylpyrimidine 5-phosphotransferase (EC 2.7.1.49), encoded by 33959_._342_._peg_._1586.
- ATP + H+ + 4-Amino-5-phosphomethyl-2-methylpyrimidine <-> ADP + 4-Amino-2-methyl-5-diphosphomethylpyrimidine in the cytosol. ATP:4-amino-2-methyl-5-phosphomethylpyrimidine phosphotransferase (EC 2.7.4.7), encoded by 33959_._342_._peg_._1586.
- Pyruvate + H+ + Glyceraldehyde3-phosphate -> CO2 + 1-deoxy-D-xylulose5-phosphate in the cytosol. 1-Deoxy-D-xylulose-5-phosphate pyruvate-lyase (carboxylating) (EC 2.2.1.7), encoded by 33959_._342_._peg_._595.

Genes: 33959_._342_._peg_._1586, 33959_._342_._peg_._1271, 33959_._342_._peg_._1126, 33959_._342_._peg_._595, 33959_._342_._peg_._758